ROS detoxification in Escherichia coli KTE196
Subsystem of AGORA2 Escherichia coli KTE196, a genome-scale metabolic model of Escherichia coli KTE196, version 2.01. It holds 3 reactions and 10 genes.

- 2 H+ + 2 superoxide -> Hydrogen peroxide + O2 in the cytosol. Superoxide Dismutase (EC 1.15.1.1), encoded by A153_RS21430 or (WP_000007283.1 or A153_RS10375) or A153_RS10425 or WP_001297064.1 or WP_001296937.1. KEGG R00275; MetaNetX MNXR104498.
- Hydrogen peroxide + Reduced thioredoxin -> 2 H2O + Oxidized thioredoxin in the cytosol. hydrogen peroxide reductase (thioredoxin) (EC 1.11.1.7), encoded by WP_001613878.1 or A153_RS22080. MetaNetX MNXR84323.
- 2 Hydrogen peroxide -> 2 H2O + O2 in the cytosol. Hydrogen-Peroxide:Hydrogen-Peroxide Oxidoreductase Ec:1.11.1.6, encoded by (A153_RS09995 or A153_RS21260) or (A153_RS09995 or A153_RS21260). MetaNetX MNXR1045.